Cell wall biosynthesis in Prevotella denticola F0289
Subsystem of AGORA2 Prevotella denticola F0289, a genome-scale metabolic model of Prevotella denticola F0289, version 2.01. It holds 41 reactions and 19 genes.
Reactions are grouped by the subsystem they have in other AGORA2 strains.

1. R07384 (CDPEAS)
   CMP + 2 proton + Plasmenylethanolamine ⇌ 1-Alkenyl-2-acylglycerol + CDP-ethanolamine(1-)  (cytoplasm)
   Genes: g.3366.peg.2317

2. CDP-glycerol polyglycerophosphate glycerophosphotransferase (CDPGLYCGPT)
   N-Acetyl-beta-D-mannosaminyl-1,4-N-acetyl-D- glucosaminyldiphosphoundecaprenol + 45 CDPglycerol ⇌ 45 CMP + 45 proton + Prenol-45n teichoic acid  (cytoplasm)
   Genes: g.3366.peg.1957

3. Ethanolamine ammonia-lyase (ETHAAL), EC 4.3.1.7
   Ethanolamine → Acetaldehyde + Ammonium  (cytoplasm)
   Genes: g.3366.peg.1680

4. glucosamine-1-phosphate N-acetyltransferase (G1PACT), EC 2.3.1.157
   Acetyl-CoA + D-Glucosamine 1-phosphate → N-Acetyl-D-glucosamine 1-phosphate + Coenzyme A + proton  (cytoplasm)

5. glutamine synthetase (uaaAgld) (GLNSP1), EC 6.3.1.2
   ATP + Ammonium + Undecaprenyl-diphospho-N-acetylmuramoyl-(N-acetylglucosamine)-L-alanyl-D-glutamyl-L-lysyl-D-alanyl-D-alanine → ADP + proton + hydrogenphosphate + Undecaprenyl-diphospho-N-acetylmuramoyl-(N-acetylglucosamine)-L-alanyl-D-glutaminyl-L-lysyl-D-alanyl-D-alanine  (cytoplasm)
   Genes: g.3366.peg.984

6. phosphoglucosamine mutase (PGAMT), EC 5.4.2.10
   D-Glucosamine 1-phosphate ⇌ D-Glucosamine 6-phosphate  (cytoplasm)
   Genes: 767031.3.1523_3.peg

7. DTDP-4-Dehydrorhamnose 3, 5-Epimerase (TDPDRE), EC 5.1.3.13
   dTDP-4-dehydro-6-deoxy-alpha-D-glucose(2-) → dTDP-4-dehydro-6-deoxy-L-mannose(2-)  (cytoplasm)
   Genes: g.3366.peg.1751

8. myristoyl-lipoteichoic acid synthesis (n=24), linked, unsubstituted (TECA1S140), EC 2.7.8.12
   24 CDPglycerol + Diglucosyl-1,2 dimyristoylglycerol ⇌ 24 CMP + 24 proton + Myristoyllipoteichoic acid (n=24), linked, unsubstituted  (cytoplasm)
   Genes: g.3366.peg.1957

9. myristoyl-lipoteichoic acid synthesis (n=24), linked, N-acetylglucosamine substituted (TECA5S140), EC 2.7.8.-
   Myristoyllipoteichoic acid (n=24), linked, unsubstituted + 24 UDP-N-acetyl-alpha-D-glucosamine(2-) ⇌ 24 proton + Myristoyllipoteichoic acid (n=24), linked, N-acetyl-D-glucosamine + 24 UDP  (cytoplasm)
   Genes: g.3366.peg.903 or g.3366.peg.1221

10. palmitoyl-lipoteichoic acid synthesis (n=24), linked, unsubstituted (TECA1S160), EC 2.7.8.12
   24 CDPglycerol + Diglucosyl-1,2 dipalmitoylglycerol ⇌ 24 CMP + 24 proton + Palmitoyllipoteichoic acid (n=24), linked, unsubstituted  (cytoplasm)
   Genes: g.3366.peg.1957

11. palmitoyl-lipoteichoic acid synthesis (n=24), linked, N-acetylglucosamine substituted (TECA5S160), EC 2.7.8.-
   Palmitoyllipoteichoic acid (n=24), linked, unsubstituted + 24 UDP-N-acetyl-alpha-D-glucosamine(2-) ⇌ 24 proton + Palmitoyllipoteichoic acid (n=24), linked, N-acetyl-D-glucosamine + 24 UDP  (cytoplasm)
   Genes: g.3366.peg.903 or g.3366.peg.1221

12. stearoyl-lipoteichoic acid synthesis (n=24), linked, unsubstituted (TECA1S180), EC 2.7.8.12
   24 CDPglycerol + Diglucosyl-1,2 distearoylglycerol ⇌ 24 CMP + 24 proton + Stearoyllipoteichoic acid (n=24), linked, unsubstituted  (cytoplasm)
   Genes: g.3366.peg.1957

13. stearoyl-lipoteichoic acid synthesis (n=24), linked, N-acetylglucosamine substituted (TECA5S180), EC 2.7.8.-
   Stearoyllipoteichoic acid (n=24), linked, unsubstituted + 24 UDP-N-acetyl-alpha-D-glucosamine(2-) ⇌ 24 proton + Stearoyllipoteichoic acid (n=24), linked, N-acetyl-D-glucosamine + 24 UDP  (cytoplasm)
   Genes: g.3366.peg.1221 or g.3366.peg.903

14. anteisopentadecanoyl-lipoteichoic acid synthesis (n=24), linked, unsubstituted (TECA1SAI15), EC 2.7.8.12
   24 CDPglycerol + Diglucosyl-1,2 dianteisopentadecanoylglycerol ⇌ Anteisopentadecanoyllipoteichoic acid (n=24), linked, unsubstituted + 24 CMP + 24 proton  (cytoplasm)
   Genes: g.3366.peg.1957

15. anteisopentadecanoyl-lipoteichoic acid synthesis (n=24), linked, N-acetylglucosamine substituted (TECA5SAI15), EC 2.7.8.-
   Anteisopentadecanoyllipoteichoic acid (n=24), linked, unsubstituted + 24 UDP-N-acetyl-alpha-D-glucosamine(2-) ⇌ Anteisopentadecanoyllipoteichoic acid (n=24), linked, N-acetyl-D-glucosamine + 24 proton + 24 UDP  (cytoplasm)
   Genes: g.3366.peg.903 or g.3366.peg.1221

16. anteisoheptadecanoyl-lipoteichoic acid synthesis (n=24), linked, unsubstituted (TECA1SAI17), EC 2.7.8.12
   24 CDPglycerol + Diglucosyl-1,2 dianteisoheptadecanoylglycerol ⇌ Anteisoheptadecanoyllipoteichoic acid (n=24), linked, unsubstituted + 24 CMP + 24 proton  (cytoplasm)
   Genes: g.3366.peg.1957

17. anteisoheptadecanoyl-lipoteichoic acid synthesis (n=24), linked, N-acetylglucosamine substituted (TECA5SAI17), EC 2.7.8.-
   Anteisoheptadecanoyllipoteichoic acid (n=24), linked, unsubstituted + 24 UDP-N-acetyl-alpha-D-glucosamine(2-) ⇌ Anteisoheptadecanoyllipoteichoic acid (n=24), linked, N-acetyl-D-glucosamine + 24 proton + 24 UDP  (cytoplasm)
   Genes: g.3366.peg.903 or g.3366.peg.1221

18. isotetradecanoyl-lipoteichoic acid synthesis (n=24), linked, unsubstituted (TECA1SI14), EC 2.7.8.12
   24 CDPglycerol + Diglucosyl-1,2 diisotetradecanoylglycerol ⇌ 24 CMP + 24 proton + Isotetradecanoyllipoteichoic acid (n=24), linked, unsubstituted  (cytoplasm)
   Genes: g.3366.peg.1957

19. isotetradecanoyl-lipoteichoic acid synthesis (n=24), linked, N-acetylglucosamine substituted (TECA5SI14), EC 2.7.8.-
   Isotetradecanoyllipoteichoic acid (n=24), linked, unsubstituted + 24 UDP-N-acetyl-alpha-D-glucosamine(2-) ⇌ 24 proton + Isotetradecanoyllipoteichoic acid (n=24), linked, N-acetyl-D-glucosamine + 24 UDP  (cytoplasm)
   Genes: g.3366.peg.903 or g.3366.peg.1221

20. isopentadecanoyl-lipoteichoic acid synthesis (n=24), linked, unsubstituted (TECA1SI15), EC 2.7.8.12
   24 CDPglycerol + Diglucosyl-1,2 diisopentadecanoylglycerol ⇌ 24 CMP + 24 proton + Isopentadecanoyllipoteichoic acid (n=24), linked, unsubstituted  (cytoplasm)
   Genes: g.3366.peg.1957

21. isopentadecanoyl-lipoteichoic acid synthesis (n=24), linked, N-acetylglucosamine substituted (TECA5SI15), EC 2.7.8.-
   Isopentadecanoyllipoteichoic acid (n=24), linked, unsubstituted + 24 UDP-N-acetyl-alpha-D-glucosamine(2-) ⇌ 24 proton + Isopentadecanoyllipoteichoic acid (n=24), linked, N-acetyl-D-glucosamine + 24 UDP  (cytoplasm)
   Genes: g.3366.peg.903 or g.3366.peg.1221

22. isohexadecanoyl-lipoteichoic acid synthesis (n=24), linked, unsubstituted (TECA1SI16), EC 2.7.8.12
   24 CDPglycerol + Diglucosyl-1,2 diisohexadecanoylglycerol ⇌ 24 CMP + 24 proton + Isohexadecanoyllipoteichoic acid (n=24), linked, unsubstituted  (cytoplasm)
   Genes: g.3366.peg.1957

23. isohexadecanoyl-lipoteichoic acid synthesis (n=24), linked, N-acetylglucosamine substituted (TECA5SI16), EC 2.7.8.-
   Isohexadecanoyllipoteichoic acid (n=24), linked, unsubstituted + 24 UDP-N-acetyl-alpha-D-glucosamine(2-) ⇌ 24 proton + Isohexadecanoyllipoteichoic acid (n=24), linked, N-acetyl-D-glucosamine + 24 UDP  (cytoplasm)
   Genes: g.3366.peg.1221 or g.3366.peg.903

24. isoheptadecanoyl-lipoteichoic acid synthesis (n=24), linked, unsubstituted (TECA1SI17), EC 2.7.8.12
   24 CDPglycerol + Diglucosyl-1,2 diisoheptadecanoylglycerol ⇌ 24 CMP + 24 proton + Isoheptadecanoyllipoteichoic acid (n=24), linked, unsubstituted  (cytoplasm)
   Genes: g.3366.peg.1957

25. isoheptadecanoyl-lipoteichoic acid synthesis (n=24), linked, N-acetylglucosamine substituted (TECA5SI17), EC 2.7.8.-
   Isoheptadecanoyllipoteichoic acid (n=24), linked, unsubstituted + 24 UDP-N-acetyl-alpha-D-glucosamine(2-) ⇌ 24 proton + Isoheptadecanoyllipoteichoic acid (n=24), linked, N-acetyl-D-glucosamine + 24 UDP  (cytoplasm)
   Genes: g.3366.peg.903 or g.3366.peg.1221

26. UDP-N-acetylenolpyruvoylglucosamine reductase (UAPGR), EC 1.1.1.158
   proton + Nicotinamide adenine dinucleotide phosphate - reduced + UDP-N-acetyl-3-O-(1-carboxyvinyl)-D-glucosamine → Nicotinamide adenine dinucleotide phosphate + UDP-N-acetylmuramate  (cytoplasm)
   Genes: g.3366.peg.1190

27. UDP-N-acetylmuramoyl-L-alanine synthetase (UAMAS), EC 6.3.2.8
   L-alanine + ATP + UDP-N-acetylmuramate → ADP + proton + hydrogenphosphate + UDP-N-acetylmuramoyl-L-alanine  (cytoplasm)
   Genes: g.3366.peg.2098

28. UDP-N-acetylmuramoyl-L-alanyl-D-glutamate synthetase (UAMAGS), EC 6.3.2.9
   ATP + D-Glutamate + UDP-N-acetylmuramoyl-L-alanine → ADP + proton + hydrogenphosphate + UDP-N-acetylmuramoyl-L-alanyl-D-glutamate  (cytoplasm)
   Genes: g.3366.peg.2286

29. UDP-N-acetylmuramoyl-L-alanyl-D-glutamyl-meso-2,6-diaminopimelate synthetase (UAAGDS), EC 6.3.2.13
   meso-2,6-Diaminoheptanedioate + ATP + UDP-N-acetylmuramoyl-L-alanyl-D-glutamate → ADP + proton + hydrogenphosphate + UDP-N-acetylmuramoyl-L-alanyl-D-gamma-glutamyl-meso-2,6-diaminopimelate  (cytoplasm)
   Genes: g.3366.peg.2142

30. UDP-N-acetylmuramoyl-L-alanyl-D-glutamyl-meso-2,6-diaminopimeloyl-D-alanyl-D-alanine synthetase (UGMDDS), EC 6.3.2.15
   D-Alanyl-D-alanine + ATP + UDP-N-acetylmuramoyl-L-alanyl-D-gamma-glutamyl-meso-2,6-diaminopimelate → ADP + proton + hydrogenphosphate + UDP-N-acetylmuramoyl-L-alanyl-D-glutamyl-meso-2,6-diaminopimeloyl-D-alanyl-D-alanine  (cytoplasm)
   Genes: g.3366.peg.1954 or g.3366.peg.1529

31. phospho-N-acetylmuramoyl-pentapeptide-transferase (meso-2,6-diaminopimelate) (PAPPT3), EC 2.7.8.13
   Undecaprenyl phosphate + UDP-N-acetylmuramoyl-L-alanyl-D-glutamyl-meso-2,6-diaminopimeloyl-D-alanyl-D-alanine → Undecaprenyl-diphospho-N-acetylmuramoyl-L-alanyl-D-glutamyl-meso-2,6-diaminopimeloyl-D-alanyl-D-alanine + UMP  (cytoplasm)
   Genes: g.3366.peg.2317

32. UDP-N-acetylglucosamine-N-acetylmuramyl-(pentapeptide)pyrophosphoryl-undecaprenol N-acetylglucosamine transferase (UAGPT3), EC 2.4.1.227
   UDP-N-acetyl-alpha-D-glucosamine(2-) + Undecaprenyl-diphospho-N-acetylmuramoyl-L-alanyl-D-glutamyl-meso-2,6-diaminopimeloyl-D-alanyl-D-alanine → proton + Undecaprenyl-diphospho-N-acetylmuramoyl-(N-acetylglucosamine)-L-ala-D-glu-meso-2,6-diaminopimeloyl-D-ala-D-ala + UDP  (cytoplasm)
   Genes: g.3366.peg.2394

33. glutamine synthetase (uaagmda) (GLNSP3), EC 6.3.1.2
   ATP + Ammonium + Undecaprenyl-diphospho-N-acetylmuramoyl-(N-acetylglucosamine)-L-ala-D-glu-meso-2,6-diaminopimeloyl-D-ala-D-ala → ADP + proton + hydrogenphosphate + Undecaprenyl-diphospho-N-acetylmuramoyl-(N-acetylglucosamine)-L-alanyl-D-glutaminyl-meso-2,6-diaminopimeloyl-D-alanyl-D-alanine  (cytoplasm)
   Genes: g.3366.peg.984

34. Peptidoglycan subunit synthesis (PEPGLY)
   Peptidoglycan polymer (n-1 subunits) + proton + Undecaprenyl-diphospho-N-acetylmuramoyl-(N-acetylglucosamine)-L-ala-D-glu-meso-2,6-diaminopimeloyl-D-ala-D-ala → Peptidoglycan polymer (n subunits) + Carbon dioxide + Undecaprenyl diphosphate  (cytoplasm)
   Genes: g.3366.peg.2147

35. undecaprenyl-diphosphatase (UDCPDP), EC 3.6.1.27
   Water + Undecaprenyl diphosphate → proton + hydrogenphosphate + Undecaprenyl phosphate  (cytoplasm)
   Genes: g.3366.peg.552

36. UDP-N-acetylglucosamine:undecaprenylphosphate N-acetylglucosamine -1-phosphate transferase (ACGAMT), EC 2.7.8.33
   UDP-N-acetyl-alpha-D-glucosamine(2-) + Undecaprenyl phosphate → UMP + Undecaprenyl diphospho N-acetyl-glucosamine  (cytoplasm)
   Genes: g.3366.peg.1221 or g.3366.peg.903

37. phospho-N-acetylmuramoyl-pentapeptide-transferase (gamma-glutamate) (PAPPT2), EC 2.7.8.13
   UDP-N-acetylmuramoyl-L-alanyl-gamma-D-glutamyl-L-lysyl-D-alanyl-D-alanine + Undecaprenyl phosphate → Undecaprenyl-diphospho-N-acetylmuramoyl-L-alanyl-gamma-D-glutamyl-L-lysyl-D-alanyl-D-alanine + UMP  (cytoplasm)
   Genes: g.3366.peg.2317

38. UDP-N-acetylglucosamine-N-acetylmuramyl-(pentapeptide)pyrophosphoryl-undecaprenol N-acetylglucosamine transferase (UAGPT2), EC 2.4.1.227
   Undecaprenyl-diphospho-N-acetylmuramoyl-L-alanyl-gamma-D-glutamyl-L-lysyl-D-alanyl-D-alanine + UDP-N-acetyl-alpha-D-glucosamine(2-) → proton + Undecaprenyl-diphospho-N-acetylmuramoyl-(N-acetylglucosamine)-L-alanyl-gamma-D-glutamyl-L-lysyl-D-alanyl-D-alanine + UDP  (cytoplasm)
   Genes: g.3366.peg.2394

39. glutamine synthetase (uaaGgla) (GLNSP2), EC 6.3.1.2
   ATP + Ammonium + Undecaprenyl-diphospho-N-acetylmuramoyl-(N-acetylglucosamine)-L-alanyl-gamma-D-glutamyl-L-lysyl-D-alanyl-D-alanine → ADP + proton + hydrogenphosphate + Undecaprenyl-diphospho-N-acetylmuramoyl-(N-acetylglucosamine)-L-alanyl-D-isoglutaminyl-L-lysyl-D-alanyl-D-alanine  (cytoplasm)
   Genes: g.3366.peg.984

40. Undecaprenyl diphosphate synthase (UDCPDPS), EC 2.5.1.31
   Farnesyl diphosphate + 8 Isopentenyl diphosphate → 8 Diphosphate + Undecaprenyl diphosphate  (cytoplasm)
   Genes: g.3366.peg.2084

41. URFGTT, EC 2.1.1.-
   2-Octaprenyl-6-methoxy-1,4-benzoquinone + S-Adenosyl-L-methionine → 2-Octaprenyl-3-methyl-6-methoxy-1,4-benzoquinone + S-Adenosyl-L-homocysteine + proton  (cytoplasm)
   Genes: 767031.3.106_13.peg

Genes: g.3366.peg.1221, g.3366.peg.903, g.3366.peg.2317, g.3366.peg.1957, g.3366.peg.1680, g.3366.peg.984, g.3366.peg.2147, 767031.3.1523_3.peg, g.3366.peg.1751, g.3366.peg.2142, g.3366.peg.2394, g.3366.peg.2286, g.3366.peg.2098, g.3366.peg.1190, g.3366.peg.552, g.3366.peg.2084, g.3366.peg.1954, g.3366.peg.1529, 767031.3.106_13.peg